Glycoprotein Metabolism in an organism or community that the file does not name
Subsystem of Scerevisiae_iND750 (cnapy-org/metabolic-pathway-maps), a genome-scale metabolic model of an organism or community that the file does not name. It holds 7 reactions.
The model file names no subsystems; reactions are grouped by the subsystem or pathway that their identifiers have in BiGG, VMH, KEGG or MetaCyc, so a group may be only a fragment of its pathway.

reaction | equation | compartment | EC | gene rule | PMID
DOLK: Dolichol kinase | CTP + Dolichol → CDP + Dolichol phosphate + H+ | cytosol | 2.7.1.108 | - | -
DOLPMTcer: Dolichyl-phosphate D-mannosyltransferase | Dolichol phosphate [cytosol] + GDP-D-mannose [cytosol] → Dolichyl phosphate D-mannose [endoplasmicReticulum] + GDP [cytosol] | several | - | - | -
DOLPMMer: Dolichyl-phosphate-mannose--protein mannosyltransferase, endoplasmic reticular | Dolichyl phosphate D-mannose → Dolichol phosphate + H+ + Mannan | endoplasmicReticulum | - | - | -
G13MTg: Glycolipid 1,3-alpha-D-mannosyltransferase, Golgi apparatus | GDP-D-mannose + beta-D-Mannosyldiacetylchitobiosyldiphosphodolichol → GDP + H+ + alpha-D-mannosyl-beta-D-mannosyl-diacylchitobiosyldiphosphodolichol | GolgiApparatus | 2.4.1.132 | - | -
G16MTg: Glycolipid 1,6-alpha-D-mannosyltransferase, Golgi apparatus | GDP-D-mannose + alpha-D-mannosyl-beta-D-mannosyl-diacylchitobiosyldiphosphodolichol → GDP + H+ + (alpha-D-mannosyl)2-beta-D-mannosyl-diacetylchitobiosyldiphosphodolichol | GolgiApparatus | - | - | -
G12MT1g: Glycolipid 1,2-alpha-D-mannosyltransferase, Golgi apparatus | GDP-D-mannose + (alpha-D-mannosyl)2-beta-D-mannosyl-diacetylchitobiosyldiphosphodolichol → GDP + H+ + (alpha-D-mannosyl)3-beta-D-mannosyl-diacetylchitodiphosphodolichol | GolgiApparatus | 2.4.1.131 | - | -
G12MT2g: Glycolipid 1,2-alpha-D-mannosyltransferase, Golgi apparatus | GDP-D-mannose + (alpha-D-mannosyl)3-beta-D-mannosyl-diacetylchitodiphosphodolichol → GDP + H+ + (alpha-D-Mannosyl)4-beta-D-mannosyl-diacetylchitobiosyldiphosphodolichol | GolgiApparatus | 2.4.1.131 | - | -